Model Exported from COBRA Toolbox (emilpaulitz/PCM): MetaCyc:methylerythritol phosphate pathway I
Organism: an organism or community that the file does not name
12 reactions and 8 genes.

1. CDP-ME_kinase, EC 2.7.1.148
   Adenosine 5-triphosphate + 4-Cytidine_5-diphospho-2-C-methyl-D-erythritol + 0.487235 prot_G00624 → Adenosine 5-diphosphate + H+, proton + 2-Phospho-4-cytidine_5-diphospho-2-C-methyl-D-erythritol  (chloroplast)
   Genes: ATSah_0_2G27460
   Rhea 18437, 18438; KEGG R05634; MetaNetX MNXR153163

2. 1-deoxy-D-xylulose-5-phosphate_isomeroreductase (reversible), EC 1.1.1.267
   Nicotinamide adenine dinucleotide phosphate - reduced + H+, proton + 1-Deoxy-D-xylulose_5-phosphate + 2.72885 prot_G01423 → Nicotinamide adenine dinucleotide phosphate + 2-C-Methyl-D-erythritol_4-phosphate  (chloroplast)
   Genes: ATSah_0_5G60930
   Rhea 13717, 13718; KEGG R05688; MetaNetX MNXR153413

3. 1-deoxy-D-xylulose-5-phosphate_isomeroreductase, EC 1.1.1.267
   Nicotinamide adenine dinucleotide phosphate + 2-C-Methyl-D-erythritol_4-phosphate + 2.72885 prot_G01423 → Nicotinamide adenine dinucleotide phosphate - reduced + H+, proton + 1-Deoxy-D-xylulose_5-phosphate  (chloroplast)
   Genes: ATSah_0_5G60930
   Rhea 13717, 13718; KEGG R05688; MetaNetX MNXR153413

4. 1-deoxy-D-xylulose-5-phosphate_synthase, EC 2.2.1.7
   Pyruvate + H+, proton + Glyceraldehyde 3-phosphate + 31.6127 prot_G00721 → 1-Deoxy-D-xylulose_5-phosphate + CO2, carbon dioxide  (chloroplast)
   Genes: ATSah_0_3G30710
   Rhea 12605, 12606; KEGG R05636; MetaNetX MNXR153417

5. 1-deoxy-D-xylulose-5-phosphate_synthase, EC 2.2.1.7
   Pyruvate + H+, proton + Glyceraldehyde 3-phosphate + 33.4733 prot_G01084 → 1-Deoxy-D-xylulose_5-phosphate + CO2, carbon dioxide  (chloroplast)
   Genes: ATSah_0_4G23620
   Rhea 12605, 12606; KEGG R05636; MetaNetX MNXR153417

6. 2-C-methyl-D-erythritol 4-phosphate cytidylyltransferase, EC 2.7.7.60
   H+, proton + 2-C-Methyl-D-erythritol_4-phosphate + Cytidine triphosphate + 0.310545 prot_G00623 → Diphosphate, Pyrophosphate + 4-Cytidine_5-diphospho-2-C-methyl-D-erythritol  (chloroplast)
   Genes: ATSah_0_2G12830
   Rhea 13429, 13430; KEGG R05633; MetaNetX MNXR153215

7. 2-C-methyl-D-erythritol_4-phosphate_cytidylyltransferase (reversible), EC 2.7.7.60
   Diphosphate, Pyrophosphate + 4-Cytidine_5-diphospho-2-C-methyl-D-erythritol + 0.310545 prot_G00623 → H+, proton + 2-C-Methyl-D-erythritol_4-phosphate + Cytidine triphosphate  (chloroplast)
   Genes: ATSah_0_2G12830
   Rhea 13429, 13430; KEGG R05633; MetaNetX MNXR153215

8. 2-Phospho-4-(cytidine 5'-diphospho)-2-C-methyl-D-erythritol CMP-lyase (cyclizing), EC 4.6.1.12
   2-Phospho-4-cytidine_5-diphospho-2-C-methyl-D-erythritol + 2.29444 prot_G00125 → 2-C-Methyl-D-erythritol 2 4-cyclodiphosphate + Cytidine 5-monophosphate  (chloroplast)
   Genes: ATSah_0_1G56630
   Rhea 23864, 23865; KEGG R05637; MetaNetX MNXR188381

9. isopentenyl-diphosphate Delta3-Delta2-isomerase, EC 5.3.3.2
   [PR0101] Isopentenyl_diphosphate + 0.000254534 prot_G00687 → Dimethylallyl_diphosphate  (chloroplast)
   Genes: ATSah_0_3G11860
   Rhea 23284, 23285; KEGG R01123; MetaNetX MNXR100796

10. isopentenyl-diphosphate Delta3-Delta2-isomerase (reversible), EC 5.3.3.2
   Dimethylallyl_diphosphate + 0.000254534 prot_G00687 → [PR0101] Isopentenyl_diphosphate  (chloroplast)
   Genes: ATSah_0_3G11860
   Rhea 23284, 23285; KEGG R01123; MetaNetX MNXR100796

11. isopentenyl-diphosphate Delta3-Delta2-isomerase, EC 5.3.3.2
   [PR0101] Isopentenyl_diphosphate + 0.000259179 prot_G01479 → Dimethylallyl_diphosphate  (chloroplast)
   Genes: ATSah_0_5G24080
   Rhea 23284, 23285; KEGG R01123; MetaNetX MNXR100796

12. isopentenyl-diphosphate Delta3-Delta2-isomerase (reversible), EC 5.3.3.2
   Dimethylallyl_diphosphate + 0.000259179 prot_G01479 → [PR0101] Isopentenyl_diphosphate  (chloroplast)
   Genes: ATSah_0_5G24080
   Rhea 23284, 23285; KEGG R01123; MetaNetX MNXR100796